971.0 (lanl/friendlyNets): Peptidoglycan biosynthesis
Organism: Pseudoselenomonas ruminantium
6 reactions and 4 genes.
The model file names no subsystems; reactions are grouped by the subsystem or pathway that their identifiers have in BiGG, VMH, KEGG or MetaCyc, so a group may be only a fragment of its pathway.

1. UDP-N-acetylmuramoyl-L-alanyl-D-glutamyl-L-lysine:alanyl-D-alanine, EC 6.3.2.10
   UDP-N-acetylmuramoyl-L-alanyl-gamma-D-glutamyl-L-lysine + ATP + Ala-Ala => ADP + Phosphate + H+ + UDPMurAc(oyl-L-Ala-D-gamma-Glu-L-Lys-D-Ala-D-Ala)  (cytosol)
   Genes: SFA82755.1

2. UDPMurAc(oyl-L-Ala-D-gamma-Glu-L-Lys-D-Ala-D-Ala):undecaprenyl-phosphate phospho-N-acetylmuramoyl-pentapeptide-transferase, EC 2.7.8.13
   Undecaprenylphosphate + UDPMurAc(oyl-L-Ala-D-gamma-Glu-L-Lys-D-Ala-D-Ala) <=> MurAc(oyl-L-Ala-D-gamma-Glu-L-Lys-D-Ala-D-Ala)-diphospho- undecaprenol + UMP  (cytosol)
   Genes: SFA82765.1

3. UDP-N-acetylmuramoyl-L-alanyl-gamma-D-glutamyl-meso-2,6-diaminopimeloyl-D-alanyl-D-alanine:undecaprenyl-phosphate phospho-N-acetylmuramoyl-pentapeptide-transferase, EC 2.7.8.13
   UDP-N-acetylmuramoyl-L-alanyl-D-glutamyl-6-carboxy-L-lysyl-D-alanyl- D-alanine + Undecaprenylphosphate <=> UMP + Undecaprenyl-diphospho-N-acetylmuramoyl-L-alanyl-D-glutamyl-meso-2-6-diaminopimeloyl-D-alanyl-D-alanine  (cytosol)
   Genes: SFA82765.1

4. UDP-N-acetyl-D-glucosamine:undecaprenyl-diphospho-N-acetylmuramoyl-L-alanyl-gamma-D-glutamyl-meso-2,6-diaminopimeloyl-D-alanyl-D-alanine 4-beta-N-acetylglucosaminlytransferase, EC 2.4.1.227
   UDP-N-acetylglucosamine + Undecaprenyl-diphospho-N-acetylmuramoyl-L-alanyl-D-glutamyl-meso-2-6-diaminopimeloyl-D-alanyl-D-alanine <=> UDP + Undecaprenyl-diphospho-N-acetylmuramoyl--N-acetylglucosamine-L-ala-D-glu-meso-2-6-diaminopimeloyl-D-ala-D-ala  (cytosol)
   Genes: SFA82790.1

5. UDP-N-acetyl-D-glucosamine:N-acetyl-alpha-D-muramyl(oyl-L-Ala-gamma-D-Glu-L-Lys-D-Ala-D-Ala)-diphosphoundecaprenol 4-beta-N-acetylglucosaminlytransferase, EC 2.4.1.227
   UDP-N-acetylglucosamine + MurAc(oyl-L-Ala-D-gamma-Glu-L-Lys-D-Ala-D-Ala)-diphospho- undecaprenol <=> Undecaprenyl-diphospho-N-acetylmuramoyl-(N-acetylglucosamine)-L-alanyl-gamma-D-glutamyl-L-lysyl-D-alanyl-D-alanine + UDP  (cytosol)
   Genes: SFA82790.1

6. Undecaprenyl-diphosphate phosphohydrolase, EC 3.6.1.27
   H2O + Bactoprenyl diphosphate => Phosphate + 2 H+ + Undecaprenylphosphate  (cytosol)
   Genes: SFA84905.1

Genes: SFA82790.1, SFA82765.1, SFA82755.1, SFA84905.1